KBase model GCF_001484935.1: Transport
Organism: Acinetobacter johnsonii XBB1
67 reactions and 68 genes.
The model file names no subsystems; reactions are grouped by the subsystem or pathway that their identifiers have in BiGG, VMH, KEGG or MetaCyc, so a group may be only a fragment of its pathway.

reaction | equation | compartment | EC | gene rule | PMID
rxn05614_c0: L-methionine R-oxide transport via ABC system | H2O [cytosol] + ATP [cytosol] + L-methionine R-oxide [extracellular space] -> ADP [cytosol] + Phosphate [cytosol] + H+ [cytosol] + L-methionine R-oxide [cytosol] | several | - | RZ95_RS09750 and RZ95_RS09735 and RZ95_RS05920 and RZ95_RS05930 | -
rxn10344_c0: Lead (Pb+2) ABC transporter | H2O [cytosol] + ATP [cytosol] + Pb [cytosol] -> ADP [cytosol] + Phosphate [cytosol] + H+ [cytosol] + Pb [extracellular space] | several | - | RZ95_RS00980 and RZ95_RS11515 | -
rxn05582_c0: glycine transport in/out via proton symport | Glycine [extracellular space] + H+ [extracellular space] <-> Glycine [cytosol] + H+ [cytosol] | several | 2.A.3.1.- | RZ95_RS04720 and RZ95_RS13470 and RZ95_RS12760 | -
rxn05542_c0: oligopeptide-transporting ATPase | H2O [cytosol] + ATP [cytosol] + L-alanylglycine [extracellular space] -> ADP [cytosol] + Phosphate [cytosol] + H+ [cytosol] + L-alanylglycine [cytosol] | several | 3.6.3.23, 3.A.1.5.- | RZ95_RS11210 or (RZ95_RS11215 and RZ95_RS03640) or (RZ95_RS03625 and RZ95_RS03620) | -
rxn05545_c0: Dipeptide transport via ABC system (ala-thr) | H2O [cytosol] + ATP [cytosol] + ala-L-Thr-L [extracellular space] -> ADP [cytosol] + Phosphate [cytosol] + H+ [cytosol] + ala-L-Thr-L [cytosol] | several | 3.A.1.5.- | RZ95_RS11210 or (RZ95_RS11215 and RZ95_RS03640) or (RZ95_RS03625 and RZ95_RS03620) | -
rxn11268_c0: phosphate ABC transporter permease protein | PPi [cytosol] + H+ [cytosol] -> PPi [extracellular space] + H+ [extracellular space] | several | - | RZ95_RS11860 | -
rxn05541_c0: Dipeptide transport via ABC system (ala-glu) | H2O [cytosol] + ATP [cytosol] + ala-L-glu-L [extracellular space] -> ADP [cytosol] + Phosphate [cytosol] + H+ [cytosol] + ala-L-glu-L [cytosol] | several | 3.A.1.5.- | RZ95_RS11210 or (RZ95_RS11215 and RZ95_RS03640) or (RZ95_RS03625 and RZ95_RS03620) | -
rxn05647_c0: salicin transport via PEP:Pyr PTS | Phosphoenolpyruvate [cytosol] + Salicin [extracellular space] <-> Pyruvate [cytosol] + Salicin-6P [cytosol] | several | - | RZ95_RS16430 | -
rxn05243_c0: Branched chain amino acid:H+ symporter (Leucine) | H+ [extracellular space] + L-Leucine [extracellular space] <-> H+ [cytosol] + L-Leucine [cytosol] | several | - | RZ95_RS06280 | -
rxn05539_c0: oligopeptide-transporting ATPase | H2O [cytosol] + ATP [cytosol] + Cys-Gly [extracellular space] -> ADP [cytosol] + Phosphate [cytosol] + H+ [cytosol] + Cys-Gly [cytosol] | several | 3.6.3.23, 3.A.1.5.- | RZ95_RS11210 or (RZ95_RS03640 and RZ95_RS11215) or (RZ95_RS03625 and RZ95_RS03620) | -
rxn12405_c0: transport of (r)-3-hydroxybutanoate [extraorganism-cytosol](passive) | (R)-3-Hydroxybutanoate [extracellular space] <-> (R)-3-Hydroxybutanoate [cytosol] | several | - | RZ95_RS12655 | -
rxn05466_c0: Ammonia transport via diffusion | NH3 [extracellular space] <-> NH3 [cytosol] | several | - | RZ95_RS12370 and RZ95_RS15830 and RZ95_RS14020 | -
rxn05585_c0: hexanesulfonate transport via ABC system | H2O [cytosol] + ATP [cytosol] + hexanesulfonate [extracellular space] -> ADP [cytosol] + Phosphate [cytosol] + H+ [cytosol] + hexanesulfonate [cytosol] | several | - | RZ95_RS16730 and RZ95_RS16750 and RZ95_RS16735 and RZ95_RS06125 and RZ95_RS16745 | -
rxn05535_c0: oligopeptide-transporting ATPase | H2O [cytosol] + ATP [cytosol] + Gly-Met [extracellular space] -> ADP [cytosol] + Phosphate [cytosol] + H+ [cytosol] + Gly-Met [cytosol] | several | 3.6.3.23, 3.A.1.5.- | RZ95_RS11210 or (RZ95_RS03640 and RZ95_RS11215) or (RZ95_RS03625 and RZ95_RS03620) | -
rxn05564_c0: Proline-specific permease | H+ [extracellular space] + GABA [extracellular space] <-> H+ [cytosol] + GABA [cytosol] | several | - | RZ95_RS12825 | -
rxn10113_c0: cytochrome oxidase bo3 (ubiquinol-8: 2.5 protons) | 0.5 O2 [cytosol] + 2.5 H+ [cytosol] + Ubiquinol-8 [cytosol] -> H2O [cytosol] + 2.5 H+ [extracellular space] + Ubiquinone-8 [cytosol] | several | - | RZ95_RS06070 or RZ95_RS06060 or RZ95_RS06055 or RZ95_RS06065 or (RZ95_RS12845 and RZ95_RS06795 and RZ95_RS12840 and RZ95_RS14125 and RZ95_RS06790 and RZ95_RS06800 and RZ95_RS14120) or (RZ95_RS17655 and RZ95_RS04255) | -
rxn10162_c0: Hexadecanoate transport via proton symport | H+ [extracellular space] + Palmitate [extracellular space] <-> H+ [cytosol] + Palmitate [cytosol] | several | - | RZ95_RS13620 | -
rxn05533_c0: oligopeptide-transporting ATPase | H2O [cytosol] + ATP [cytosol] + ala-L-asp-L [extracellular space] -> ADP [cytosol] + Phosphate [cytosol] + H+ [cytosol] + ala-L-asp-L [cytosol] | several | 3.6.3.23, 3.A.1.5.- | RZ95_RS11210 or (RZ95_RS11215 and RZ95_RS03640) or (RZ95_RS03625 and RZ95_RS03620) | -
rxn05244_c0: Branched chain amino acid:H+ symporter (Isoleucine) | H+ [extracellular space] + L-Isoleucine [extracellular space] <-> H+ [cytosol] + L-Isoleucine [cytosol] | several | - | RZ95_RS06280 | -
rxn12850_c0: Gly-Phe ABC transporters | H2O [cytosol] + ATP [cytosol] + Gly-Phe [extracellular space] -> ADP [cytosol] + Phosphate [cytosol] + H+ [cytosol] + Gly-Phe [cytosol] | several | 3.A.1.5.- | RZ95_RS11210 or (RZ95_RS03640 and RZ95_RS11215) or (RZ95_RS03625 and RZ95_RS03620) | -
rxn05649_c0: D-serine transport via proton symport | H+ [extracellular space] + D-Serine [extracellular space] <-> H+ [cytosol] + D-Serine [cytosol] | several | 2.A.3.1.- | RZ95_RS04720 and RZ95_RS13470 and RZ95_RS12760 | -
rxn05307_c0: SERt2 | L-Serine [extracellular space] + H+ [extracellular space] <-> L-Serine [cytosol] + H+ [cytosol] | several | 2.A.42.-.- | RZ95_RS04720 and RZ95_RS13470 and RZ95_RS12760 | -
rxn12848_c0: Gly-Cys ABC transporters | H2O [cytosol] + ATP [cytosol] + Gly-Cys [extracellular space] -> ADP [cytosol] + Phosphate [cytosol] + H+ [cytosol] + Gly-Cys [cytosol] | several | 3.A.1.5.- | RZ95_RS11210 or (RZ95_RS11215 and RZ95_RS03640) or (RZ95_RS03625 and RZ95_RS03620) | -
rxn05202_c0: Xanthine ion-coupled transport | H+ [extracellular space] + XAN [extracellular space] <-> H+ [cytosol] + XAN [cytosol] | several | 2.A.40.-.- | RZ95_RS03295 | -
rxn05547_c0: oligopeptide-transporting ATPase | H2O [cytosol] + ATP [cytosol] + Gly-Gln [extracellular space] -> ADP [cytosol] + Phosphate [cytosol] + H+ [cytosol] + Gly-Gln [cytosol] | several | 3.6.3.23, 3.A.1.5.- | RZ95_RS11210 or (RZ95_RS11215 and RZ95_RS03640) or (RZ95_RS03625 and RZ95_RS03620) | -
rxn05494_c0: D-alanine transport via proton symport | H+ [extracellular space] + D-Alanine [extracellular space] <-> H+ [cytosol] + D-Alanine [cytosol] | several | 2.A.3.1.- | (RZ95_RS04720 and RZ95_RS13470 and RZ95_RS12760) or (RZ95_RS04720 and RZ95_RS13470 and RZ95_RS12760) | -
rxn05312_c0: Inorganic phosphate transporter | Phosphate [cytosol] + H+ [cytosol] -> Phosphate [extracellular space] + H+ [extracellular space] | several | 2.A.20.-.- | RZ95_RS11860 | -
rxn05215_c0: Alanine-Sodium symporter | L-Alanine [extracellular space] + Na+ [extracellular space] <-> L-Alanine [cytosol] + Na+ [cytosol] | several | - | RZ95_RS11995 | -
rxn05315_c0: ZN2t4 | Zn2+ [cytosol] + H+ [extracellular space] + K+ [extracellular space] <-> Zn2+ [extracellular space] + H+ [cytosol] + K+ [cytosol] | several | - | RZ95_RS05105 and RZ95_RS01040 and RZ95_RS08815 and RZ95_RS08555 and RZ95_RS16950 | -
rxn05663_c0: L-tryptophan transport in via proton symport | L-Tryptophan [extracellular space] + H+ [extracellular space] <-> L-Tryptophan [cytosol] + H+ [cytosol] | several | 2.A.3.1.- | RZ95_RS02875 and RZ95_RS12450 and RZ95_RS06260 and RZ95_RS12465 | -
rxn12851_c0: Gly-Try ABC transporters | H2O [cytosol] + ATP [cytosol] + Gly-Tyr [extracellular space] -> ADP [cytosol] + Phosphate [cytosol] + H+ [cytosol] + Gly-Tyr [cytosol] | several | 3.A.1.5.- | RZ95_RS11210 or (RZ95_RS03640 and RZ95_RS11215) or (RZ95_RS03625 and RZ95_RS03620) | -
rxn10163_c0: Tetradecanoate transport via proton symport | H+ [extracellular space] + Myristic acid [extracellular space] <-> H+ [cytosol] + Myristic acid [cytosol] | several | - | RZ95_RS13620 | -
rxn10474_c0: cobalt transport in/out via permease (no H+) | Co2+ [cytosol] <-> Co2+ [extracellular space] | several | - | RZ95_RS01875 and RZ95_RS15120 and RZ95_RS17715 | -
rxn05613_c0: L-methionine S-oxide transport via ABC system | H2O [cytosol] + ATP [cytosol] + L-Methionine S-oxide [extracellular space] -> ADP [cytosol] + Phosphate [cytosol] + H+ [cytosol] + L-Methionine S-oxide [cytosol] | several | - | RZ95_RS05930 and RZ95_RS09735 and RZ95_RS05920 and RZ95_RS09750 | -
rxn05493_c0: Transport of a-ketoglutarate, extracellular | 2-Oxoglutarate [extracellular space] + H+ [extracellular space] <-> 2-Oxoglutarate [cytosol] + H+ [cytosol] | several | 2.A.1.6.- | RZ95_RS11670 | -
rxn05544_c0: oligopeptide-transporting ATPase | H2O [cytosol] + ATP [cytosol] + Ala-Leu [extracellular space] -> ADP [cytosol] + Phosphate [cytosol] + H+ [cytosol] + Ala-Leu [cytosol] | several | 3.6.3.23, 3.A.1.5.- | RZ95_RS11210 or (RZ95_RS03640 and RZ95_RS11215) or (RZ95_RS03625 and RZ95_RS03620) | -
rxn05171_c0: nitrate-transporting ATPase | H2O [cytosol] + ATP [cytosol] + Nitrate [extracellular space] -> ADP [cytosol] + Phosphate [cytosol] + H+ [cytosol] + Nitrate [cytosol] | several | 3.6.3.26, 7.3.2.e | RZ95_RS06130 | -
rxn05627_c0: nitrate transport in via proton symport | H+ [extracellular space] + Nitrate [extracellular space] <-> H+ [cytosol] + Nitrate [cytosol] | several | - | RZ95_RS05755 | -
rxn05517_c0: cadminum transport out via antiport | H+ [extracellular space] + K+ [extracellular space] + Cd2+ [cytosol] <-> H+ [cytosol] + K+ [cytosol] + Cd2+ [extracellular space] | several | - | RZ95_RS05105 and RZ95_RS01040 and RZ95_RS08815 and RZ95_RS08555 and RZ95_RS16950 | -
rxn05599_c0: cysteate transport via ABC system | H2O [cytosol] + ATP [cytosol] + L-Cysteate [extracellular space] -> ADP [cytosol] + Phosphate [cytosol] + H+ [cytosol] + L-Cysteate [cytosol] | several | - | RZ95_RS16730 and RZ95_RS16750 and RZ95_RS16735 and RZ95_RS06125 and RZ95_RS16745 | -
rxn05537_c0: oligopeptide-transporting ATPase | H2O [cytosol] + ATP [cytosol] + gly-asp-L [extracellular space] -> ADP [cytosol] + Phosphate [cytosol] + H+ [cytosol] + gly-asp-L [cytosol] | several | 3.6.3.23 | RZ95_RS11210 or (RZ95_RS03640 and RZ95_RS11215) or (RZ95_RS03625 and RZ95_RS03620) | -
rxn05620_c0: MOPS transport via ABC system | H2O [cytosol] + ATP [cytosol] + MOPS [extracellular space] -> ADP [cytosol] + Phosphate [cytosol] + H+ [cytosol] + MOPS [cytosol] | several | - | RZ95_RS16730 and RZ95_RS16750 and RZ95_RS16735 and RZ95_RS06125 and RZ95_RS16745 | -
rxn05201_c0: Hypoxanthine ion-coupled transport | H+ [extracellular space] + HYXN [extracellular space] <-> H+ [cytosol] + HYXN [cytosol] | several | - | RZ95_RS05285 | -
rxn05538_c0: Dipeptide transport via ABC system (gly-pro-L) | H2O [cytosol] + ATP [cytosol] + gly-pro-L [extracellular space] -> ADP [cytosol] + Phosphate [cytosol] + H+ [cytosol] + gly-pro-L [cytosol] | several | 3.A.1.5.- | RZ95_RS11210 or (RZ95_RS11215 and RZ95_RS03640) or (RZ95_RS03625 and RZ95_RS03620) | -
rxn05651_c0: sulfate transport in via proton symport | Sulfate [extracellular space] + H+ [extracellular space] <-> Sulfate [cytosol] + H+ [cytosol] | several | 2.A.53.-.- | RZ95_RS09010 and RZ95_RS05535 and RZ95_RS19400 and RZ95_RS17000 | -
rxn12849_c0: Gly-Leu ABC transporters | H2O [cytosol] + ATP [cytosol] + Gly-Leu [extracellular space] -> ADP [cytosol] + Phosphate [cytosol] + H+ [cytosol] + Gly-Leu [cytosol] | several | 3.A.1.5.- | RZ95_RS11210 or (RZ95_RS11215 and RZ95_RS03640) or (RZ95_RS03625 and RZ95_RS03620) | -
rxn05301_c0: TYRt6 | H+ [extracellular space] + L-Tyrosine [extracellular space] <-> H+ [cytosol] + L-Tyrosine [cytosol] | several | 2.A.3.1.- | RZ95_RS02875 and RZ95_RS12450 and RZ95_RS06260 and RZ95_RS12465 | -
rxn05468_c0: O2 transport via diffusion | O2 [extracellular space] <-> O2 [cytosol] | several | - | - | -
rxn09692_c0: choline transport via proton symport | H+ [extracellular space] + Choline [extracellular space] <-> H+ [cytosol] + Choline [cytosol] | several | - | RZ95_RS06775 | -
rxn05534_c0: Dipeptide transport via ABC system (gly-glu) | H2O [cytosol] + ATP [cytosol] + gly-glu-L [extracellular space] -> ADP [cytosol] + Phosphate [cytosol] + H+ [cytosol] + gly-glu-L [cytosol] | several | - | RZ95_RS11210 or (RZ95_RS03640 and RZ95_RS11215) or (RZ95_RS03625 and RZ95_RS03620) | -
rxn05669_c0: L-valine transport in via proton symport | H+ [extracellular space] + L-Valine [extracellular space] <-> H+ [cytosol] + L-Valine [cytosol] | several | - | RZ95_RS06280 | -
rxn05540_c0: oligopeptide-transporting ATPase | H2O [cytosol] + ATP [cytosol] + Ala-Gln [extracellular space] -> ADP [cytosol] + Phosphate [cytosol] + H+ [cytosol] + Ala-Gln [cytosol] | several | 3.6.3.23, 3.A.1.5.- | RZ95_RS11210 or (RZ95_RS03640 and RZ95_RS11215) or (RZ95_RS03625 and RZ95_RS03620) | -
rxn05197_c0: Uracil permease | H+ [extracellular space] + Uracil [extracellular space] <-> H+ [cytosol] + Uracil [cytosol] | several | 2.A.40.-.- | RZ95_RS08975 and RZ95_RS00215 | -
rxn05536_c0: Dipeptide transport via ABC system (met-ala) | H2O [cytosol] + ATP [cytosol] + met-L-ala-L [extracellular space] -> ADP [cytosol] + Phosphate [cytosol] + H+ [cytosol] + met-L-ala-L [cytosol] | several | 3.A.1.5.- | RZ95_RS11210 or (RZ95_RS03640 and RZ95_RS11215) or (RZ95_RS03625 and RZ95_RS03620) | -
rxn05546_c0: Dipeptide transport via ABC system (gly-asn) | H2O [cytosol] + ATP [cytosol] + gly-asn-L [extracellular space] -> ADP [cytosol] + Phosphate [cytosol] + H+ [cytosol] + gly-asn-L [cytosol] | several | 3.A.1.5.- | RZ95_RS11210 or (RZ95_RS11215 and RZ95_RS03640) or (RZ95_RS03625 and RZ95_RS03620) | -
rxn10161_c0: Octadecanoate transport via proton symport | H+ [extracellular space] + ocdca [extracellular space] <-> H+ [cytosol] + ocdca [cytosol] | several | - | RZ95_RS13620 | -
rxn05543_c0: oligopeptide-transporting ATPase | H2O [cytosol] + ATP [cytosol] + Ala-His [extracellular space] -> ADP [cytosol] + Phosphate [cytosol] + H+ [cytosol] + Ala-His [cytosol] | several | 3.6.3.23, 3.A.1.5.- | RZ95_RS11210 or (RZ95_RS03640 and RZ95_RS11215) or (RZ95_RS03625 and RZ95_RS03620) | -
rxn05306_c0: PHEt6 | L-Phenylalanine [extracellular space] + H+ [extracellular space] <-> L-Phenylalanine [cytosol] + H+ [cytosol] | several | 2.A.3.1.- | RZ95_RS02875 and RZ95_RS06260 and RZ95_RS12450 and RZ95_RS12465 | -
rxn05467_c0: CO2 transporter via diffusion | CO2 [extracellular space] <-> CO2 [cytosol] | several | - | - | -
rxn10473_c0: chlorideion transport out via diffusion | Cl- [extracellular space] -> Cl- [cytosol] | several | - | - | -
rxn12376_c0: transport of 4-hydroxybenzyl alcohol [extraorganism-cytosol](passive) | 4-Hydroxy-benzylalcohol [cytosol] -> 4-Hydroxy-benzylalcohol [extracellular space] | several | - | - | -
rxn10481_c0: Copper transport via ABC system | H2O [cytosol] + ATP [cytosol] + Cu2+ [extracellular space] -> ADP [cytosol] + Phosphate [cytosol] + Cu2+ [cytosol] + H+ [cytosol] | several | - | RZ95_RS00980 and RZ95_RS11515 | -
rxn05528_c0: Copper-transporting ATPase | H2O [cytosol] + ATP [cytosol] + Cu2+ [cytosol] -> ADP [cytosol] + Phosphate [cytosol] + Cu2+ [extracellular space] + H+ [cytosol] | several | 3.6.3.-, 3.6.3.4, 3.A.3.-.- | RZ95_RS00980 and RZ95_RS11515 | -
rxn10571_c0: Mg2+-importing ATPase | H2O [cytosol] + ATP [cytosol] + Mg [extracellular space] -> ADP [cytosol] + Phosphate [cytosol] + H+ [cytosol] + Mg [cytosol] | several | 3.6.3.2, 7.2.2.m | - | -
rxn05616_c0: magnesium transport in/out via permease (no H+) | Mg [cytosol] <-> Mg [extracellular space] | several | 1.A.35.-.- | RZ95_RS01875 and RZ95_RS15120 and RZ95_RS17715 | -
rxn10945_c0: EX_pro_L_e | L-Proline [cytosol] <-> L-Proline [extracellular space] | several | - | RZ95_RS11905 and RZ95_RS07190 | -
rxn05638_c0: L-proline transport in via proton symport | H+ [extracellular space] + L-Proline [extracellular space] <-> H+ [cytosol] + L-Proline [cytosol] | several | - | RZ95_RS11905 and RZ95_RS07190 | -

Genes: RZ95_RS09750, RZ95_RS09735, RZ95_RS05920, RZ95_RS05930, RZ95_RS00980, RZ95_RS11515, RZ95_RS04720, RZ95_RS13470, RZ95_RS12760, RZ95_RS11210, RZ95_RS11215, RZ95_RS03640, RZ95_RS03625, RZ95_RS03620, RZ95_RS11860, RZ95_RS16430, RZ95_RS06280, RZ95_RS12655, RZ95_RS12370, RZ95_RS15830, RZ95_RS14020, RZ95_RS16730, RZ95_RS16750, RZ95_RS16735, RZ95_RS06125, RZ95_RS16745, RZ95_RS12825, RZ95_RS06070, RZ95_RS06060, RZ95_RS06055, RZ95_RS06065, RZ95_RS12845, RZ95_RS06795, RZ95_RS12840, RZ95_RS14125, RZ95_RS06790, RZ95_RS06800, RZ95_RS14120, RZ95_RS17655, RZ95_RS04255, RZ95_RS13620, RZ95_RS03295, RZ95_RS11995, RZ95_RS05105, RZ95_RS01040, RZ95_RS08815, RZ95_RS08555, RZ95_RS16950, RZ95_RS02875, RZ95_RS12450, RZ95_RS06260, RZ95_RS12465, RZ95_RS11905, RZ95_RS07190, RZ95_RS01875, RZ95_RS15120, RZ95_RS17715, RZ95_RS11670, RZ95_RS06130, RZ95_RS05755, RZ95_RS05285, RZ95_RS09010, RZ95_RS05535, RZ95_RS19400, RZ95_RS17000, RZ95_RS06775, RZ95_RS08975, RZ95_RS00215